Phospholipid Biosynthesis in Saccharomyces cerevisiae S288C
Subsystem of iaz_sbml3 (SystemsBioinformatics/cbmpy), a genome-scale metabolic model of Saccharomyces cerevisiae S288C. It holds 34 reactions and 33 genes.
The model file names no subsystems; reactions are grouped by the subsystem or pathway that their identifiers have in BiGG, VMH, KEGG or MetaCyc, so a group may be only a fragment of its pathway.

1. inositol 1 3 4 5 6 pentakisphosphate 2 kinase nuclear
   ATP + 1D myo Inositol 1 3 4 5 6 pentakisphosphate → ADP + H + myo Inositol hexakisphosphate  (nucleus)
   Genes: IPK1 [YDR315C]

2. CDP Diacylglycerol synthetase yeast specific mitochondrial
   CTP + H + 0.01 Phosphatidate yeast specific ⇌ 0.01 CDPdiacylglycerol yeast specific + Diphosphate  (mitochondria)
   Genes: CDS1 [YBR029C]

3. CDP diacylglycerol serine O phosphatidyltransferae yeast specific mitochondrial
   0.01 CDPdiacylglycerol yeast specific + Glycerol 3 phosphate ⇌ CMP + H + 0.01 Phosphatidylglycerophosphate yeast specific  (mitochondria)
   Genes: PGS1 [YCL004W]

4. phosphatidylglycerol phosphate phosphatase A yeast specific mitochondrial
   H2O + 0.01 Phosphatidylglycerophosphate yeast specific → 0.01 Phosphatidylglycerol yeast specific + Phosphate  (mitochondria)

5. cardiolipin synthase yeast specific mitochondrial
   0.01 CDPdiacylglycerol yeast specific + 0.01 Phosphatidylglycerol yeast specific → 0.01 Cardiolipin yeast specific + CMP + H  (mitochondria)
   Genes: CRD1 [YDL142C]

6. phosphatidylserine synthase yeast specific mitochondrial
   0.01 CDPdiacylglycerol yeast specific + L Serine ⇌ CMP + H + 0.01 phosphatidylserine yeast specific  (mitochondria)
   Genes: CHO1 [YER026C]

7. phosphatidylserine decarboxylase yeast specific mitochondrial
   H + 0.01 phosphatidylserine yeast specific → CO2 + 0.01 phosphatidylethanolamine yeast specific  (mitochondria)
   Genes: PSD1 [YNL169C]

8. glycerol 3 phosphate acyltransferase glycerone phosphate yeast specific
   0.02 Decanoyl CoA n C100CoA + 0.06 Dodecanoyl CoA n C120CoA + Dihydroxyacetone phosphate + 0.17 Hexadecenoyl CoA n C161CoA + 0.09 Octadecynoyl CoA n C182CoA + 0.24 Octadecenoyl CoA n C181CoA + 0.27 Palmitoyl CoA n C160CoA + 0.05 Stearoyl CoA n C180CoA + 0.1 Tetradecanoyl CoA n C140CoA → 0.01 1 Acyl glycerone 3 phosphate yeast specific + Coenzyme A  (cytosol)
   Genes: GPT2 [YKR067W] or SCT1 [YBL011W]

9. acyldihydroxyacetonephosphate reductase yeast specific
   0.01 1 Acyl glycerone 3 phosphate yeast specific + H + Nicotinamide adenine dinucleotide phosphate reduced → 0.01 1 Acyl sn glycerol 3 phosphate + Nicotinamide adenine dinucleotide phosphate  (cytosol)
   Genes: AYR1 [YIL124W]

10. 1 Acyl glycerol 3 phosphate acyltransferase yeast specific
   0.01 1 Acyl sn glycerol 3 phosphate + 0.02 Decanoyl CoA n C100CoA + 0.06 Dodecanoyl CoA n C120CoA + 0.17 Hexadecenoyl CoA n C161CoA + 0.09 Octadecynoyl CoA n C182CoA + 0.24 Octadecenoyl CoA n C181CoA + 0.27 Palmitoyl CoA n C160CoA + 0.05 Stearoyl CoA n C180CoA + 0.1 Tetradecanoyl CoA n C140CoA → Coenzyme A + 0.01 Phosphatidate yeast specific  (cytosol)
   Genes: SLC1 [YDL052C] or ELO2 [YCR034W]

11. diacylglycerol pyrophosphate phosphatase yeast specific
   H2O + 0.01 Phosphatidate yeast specific → 0.01 1 2 Diacylglycerol yeast specific + Phosphate  (cytosol)
   Genes: LPP1 [YDR503C] or DPP1 [YDR284C]

12. Ethanolaminephosphotransferase yeast specific
   0.01 1 2 Diacylglycerol yeast specific + CDPethanolamine ⇌ CMP + H + 0.01 phosphatidylethanolamine yeast specific  (cytosol)
   Genes: EPT1 [YHR123W]

13. phosphatidylethanolamine N methyltransferase yeast specific
   S Adenosyl L methionine + 0.01 phosphatidylethanolamine yeast specific → S Adenosyl L homocysteine + H + 0.01 Phosphatidyl N methylethanolamine yeast specific  (cytosol)
   Genes: CHO2 [YGR157W] or OPI3 [YJR073C]

14. methylene fatty acyl phospholipid synthase yeast specific
   S Adenosyl L methionine + 0.01 Phosphatidyl N methylethanolamine yeast specific → S Adenosyl L homocysteine + H + 0.01 Phosphatidyl N dimethylethanolamine  (cytosol)
   Genes: OPI3 [YJR073C]

15. Phosphatidyl N methylethanolamine N methyltransferase yeast specific
   S Adenosyl L methionine + 0.01 Phosphatidyl N dimethylethanolamine → S Adenosyl L homocysteine + H + 0.01 Phosphatidylcholine yeast specific  (cytosol)
   Genes: OPI3 [YJR073C]

16. diacylglycerol cholinephosphotransferase yeast specific
   0.01 1 2 Diacylglycerol yeast specific + CDPcholine → CMP + H + 0.01 Phosphatidylcholine yeast specific  (cytosol)
   Genes: CPT1 [YNL130C] or EPT1 [YHR123W]

17. phosphatidate kinase yeast specific
   ATP + 0.01 Phosphatidate yeast specific → ADP + 0.01 diacylglycerol pyrophosphate yeast specific  (cytosol)

18. lipid phosphate phosphatase yeast specific
   0.01 diacylglycerol pyrophosphate yeast specific + H2O → H + 0.01 Phosphatidate yeast specific + Phosphate  (cytosol)
   Genes: DPP1 [YDR284C] or LPP1 [YDR503C]

19. CDP Diacylglycerol synthetase yeast specific
   CTP + H + 0.01 Phosphatidate yeast specific ⇌ 0.01 CDPdiacylglycerol yeast specific + Diphosphate  (cytosol)
   Genes: CDS1 [YBR029C]

20. phosphatidylinositol synthase yeast specific
   0.01 CDPdiacylglycerol yeast specific + myo Inositol → CMP + H + 0.01 phosphatidyl 1D myo inositol yeast specific  (cytosol)
   Genes: PIS1 [YPR113W]

21. 1 phosphatidylinositol 3 kinase yeast specific
   ATP + 0.01 phosphatidyl 1D myo inositol yeast specific → ADP + H + 0.01 phosphatidyl 1D myo 3 inositol yeast specific  (cytosol)
   Genes: TOR2 [YKL203C] or VPS34 [YLR240W] or TOR1 [YJR066W]

22. phosphatidylinositol 3 phosphate 5 kinase yeast specfic
   ATP + 0.01 phosphatidyl 1D myo 3 inositol yeast specific → ADP + H + 0.01 1 Phosphatidyl D myo inositol 3 5 bisphosphate yeast specific  (cytosol)
   Genes: FAB1 [YFR019W]

23. 1 phosphatidylinositol 3 5 bisphosphate 5 phosphatase yeast specific
   H2O + 0.01 1 Phosphatidyl D myo inositol 3 5 bisphosphate yeast specific → Phosphate + 0.01 phosphatidyl 1D myo 3 inositol yeast specific  (cytosol)
   Genes: INP52 [YNL106C] or INP53 [YOR109W] or SAC1 [YKL212W]

24. phosphatidylinositol 3 phosphate 4 kinase yeast specific
   ATP + 0.01 phosphatidyl 1D myo 3 inositol yeast specific → ADP + H + 0.01 phosphatidyl 1D myo inositol 3 4 bisphosphate yeast specific  (cytosol)

25. phosphatidylinositol 4 kinase yeast specific
   ATP + 0.01 phosphatidyl 1D myo inositol yeast specific → ADP + H + 0.01 phosphatidyl 1D myo 4 inositol yeast specific  (cytosol)
   Genes: PIK1 [YNL267W] or STT4 [YLR305C]

26. phosphatidylinositol 4 phosphate 5 kinase yeast specfic
   ATP + 0.01 phosphatidyl 1D myo 4 inositol yeast specific → ADP + H + 0.01 1 Phosphatidyl D myo inositol 4 5 bisphosphate yeast specific  (cytosol)
   Genes: MSS4 [YDR208W]

27. 1 phosphatidylinositol 4 5 bisphosphate 5 phosphatase yeast specific
   H2O + 0.01 1 Phosphatidyl D myo inositol 4 5 bisphosphate yeast specific → Phosphate + 0.01 phosphatidyl 1D myo 4 inositol yeast specific  (cytosol)
   Genes: INP52 [YNL106C] or INP53 [YOR109W] or INP54 [YOL065C] or INP51 [YIL002C]

28. 1 phosphatidylinositol 4 5 bisphosphate phosphodiesterase yeast specific
   H2O + 0.01 1 Phosphatidyl D myo inositol 4 5 bisphosphate yeast specific → 0.01 1 2 Diacylglycerol yeast specific + H + 1D myo Inositol 1 4 5 trisphosphate  (cytosol)
   Genes: PLC1 [YPL268W]

29. phosphatidylserine synthase yeast specific
   0.01 CDPdiacylglycerol yeast specific + L Serine ⇌ CMP + H + 0.01 phosphatidylserine yeast specific  (cytosol)
   Genes: CHO1 [YER026C]

30. phosphatidylinositol 4 kinase nuclear yeast specifc
   ATP + 0.01 phosphatidyl 1D myo inositol yeast specific → ADP + H + 0.01 phosphatidyl 1D myo 4 inositol yeast specific  (nucleus)
   Genes: PIK1 [YNL267W]

31. phosphatidylserine decarboxylase yeast specific Golgi
   H + 0.01 phosphatidylserine yeast specific → CO2 + 0.01 phosphatidylethanolamine yeast specific  (Golgi_Apparatus)
   Genes: PSD2 [YGR170W]

32. phosphatidylserine decarboxylase yeast specific vacuolar
   H + 0.01 phosphatidylserine yeast specific → CO2 + 0.01 phosphatidylethanolamine yeast specific  (vacuole)
   Genes: PSD2 [YGR170W]

33. glycerol 3 phosphate acyltransferase glycerol 3 phosphate yeast specific
   0.02 Decanoyl CoA n C100CoA + 0.06 Dodecanoyl CoA n C120CoA + Glycerol 3 phosphate + 0.17 Hexadecenoyl CoA n C161CoA + 0.09 Octadecynoyl CoA n C182CoA + 0.24 Octadecenoyl CoA n C181CoA + 0.27 Palmitoyl CoA n C160CoA + 0.05 Stearoyl CoA n C180CoA + 0.1 Tetradecanoyl CoA n C140CoA → 0.01 1 Acyl sn glycerol 3 phosphate + Coenzyme A  (cytosol)
   Genes: GPT2 [YKR067W] or SCT1 [YBL011W]

34. Lyso phosphatidylcholine acyltransferase acyltransferase yeast specific
   0.01 1 Acyl sn glycerol 3 phosphocholine yeast specific + 0.02 Decanoyl CoA n C100CoA + 0.06 Dodecanoyl CoA n C120CoA + 0.17 Hexadecenoyl CoA n C161CoA + 0.09 Octadecynoyl CoA n C182CoA + 0.24 Octadecenoyl CoA n C181CoA + 0.27 Palmitoyl CoA n C160CoA + 0.05 Stearoyl CoA n C180CoA + 0.1 Tetradecanoyl CoA n C140CoA → Coenzyme A + 0.01 Phosphatidylcholine yeast specific  (cytosol)
   Genes: TAZ1 [YPR140W]

Genes: DPP1, LPP1, IPK1, EPT1, PIS1, CPT1, CDS1, CHO1, OPI3, PGS1, CHO2, CRD1, SLC1, ELO2, INP52, INP53, INP54, INP51, AYR1, PSD1, SAC1, PLC1, GPT2, SCT1, FAB1, PIK1, PSD2, MSS4, TAZ1, TOR2, VPS34, TOR1, STT4